One subsystem of AGORA2 Staphylococcus aureus M1199, a genome-scale metabolic model of Staphylococcus aureus M1199, version 2.01: 24 reactions and 18 genes.

- chorismate + L-glutamine -> 4-amino-4-deoxychorismate + L-glutamate in the cytosol. 4-amino-4-deoxychorismate synthase (EC 2.6.1.85), encoded by 1158475.3.1763_21.peg or 1158475.3.1764_22.peg. MetaNetX MNXR30623.
- 4-amino-4-deoxychorismate -> 4-Aminobenzoate + H+ + Pyruvate in the cytosol. 4-aminobenzoate synthase (EC 4.1.3.38), encoded by 1158475.3.1764_22.peg or 1158475.3.1765.peg. MetaNetX MNXR467.
- 2-Amino-4-hydroxy-6-hydroxymethyl-7,8-dihydropteridine + 4-Aminobenzoate -> Dihydropteroate + H2O in the cytosol. dihydropteroate synthase (EC 2.5.1.15), encoded by U75_RS12060. MetaNetX MNXR1587.
- ATP + Dihydropteroate + L-glutamate -> ADP + 7,8-Dihydrofolate + H+ + phosphate in the cytosol. dihydrofolate synthase (EC 6.3.2.12), encoded by 1158475.3.3_11_19.peg. MetaNetX MNXR32670.
- 7,8-Dihydrofolate + NADP+ <-> Folate + NADPH in the cytosol. dihydrofolate reductase (EC 1.5.1.3), encoded by U75_RS16665. MetaNetX MNXR2269.
- 7,8-Dihydrofolate + H+ + NADPH <-> NADP+ + 5,6,7,8-Tetrahydrofolate in the cytosol. Dihydrofolate Reductase (EC 1.5.1.3), encoded by 1158475.3.2482_12.peg. Rhea 15012; KEGG R00939; MetaNetX MNXR97401.
- ATP + L-glutamate + 5,6,7,8-Tetrahydrofolate -> ADP + H+ + phosphate + Tetrahydrofolyl-[Glu](2) in the cytosol. TetrahydrofolateL-glutamate gamma-ligase (ADP-forming) (EC 6.3.2.17), encoded by 1158475.3.3_11_19.peg. MetaNetX MNXR82872.
- ATP + Formate + 5,6,7,8-Tetrahydrofolate -> 10-Formyltetrahydrofolate + ADP + phosphate in the cytosol. Formate-Tetrahydrofolate Ligase (EC 6.3.2.17), encoded by U75_RS04480. MetaNetX MNXR2319.
- 10-Formyltetrahydrofolate + ATP + 4 L-glutamate -> 10-formyltetrahydrofolate-[Glu](5) + ADP + 3 H2O + H+ + phosphate in the cytosol. Folylpolyglutamate Synthetase (10Fthf) (EC 6.3.2.17), encoded by U75_RS04145 and U75_RS04145. MetaNetX MNXR81305.
- H2O + 5,10-Methenyltetrahydrofolate <-> 10-Formyltetrahydrofolate + H+ in the cytosol. Methenyltetrahydrofolate Cyclohydrolase (EC 3.5.4.9), encoded by U75_RS04480 or (U75_RS14770 and U75_RS14770). Rhea 23703; KEGG R01655; MetaNetX MNXR101748.
- 2-Amino-4-hydroxy-6-hydroxymethyl-7,8-dihydropteridine diphosphate + 4-Aminobenzoate -> Dihydropteroate + Diphosphate in the cytosol. dihydropteroate synthase (EC 2.5.1.15), encoded by 1158475.3.1566.peg. MetaNetX MNXR69004.
- 7,8-dihydroneopterin 3-triphosphate(4-) + 3 H2O -> Dihydroneopterin + 2 H+ + 3 phosphate in the cytosol. alkaline phosphatase (Dihydroneopterin) (EC 3.1.3.1), encoded by U75_RS09310. MetaNetX MNXR603.
- Dihydroneopterin -> 2-Amino-4-hydroxy-6-hydroxymethyl-7,8-dihydropteridine + glycolaldehyde in the cytosol. dihydroneopterin aldolase (EC 4.1.2.25), encoded by 1158475.3.1567_7.peg. MetaNetX MNXR1567.
- 2-Amino-4-hydroxy-6-hydroxymethyl-7,8-dihydropteridine + ATP -> 2-Amino-4-hydroxy-6-hydroxymethyl-7,8-dihydropteridine diphosphate + AMP + H+ in the cytosol. 2-amino-4-hydroxy-6-hydroxymethyldihydropteridine diphosphokinase (EC 2.7.6.3), encoded by 1158475.3.1568.peg. MetaNetX MNXR55638.
- meso-2,6-Diaminoheptanedioate + H2O + NADP+ <-> H+ + L-2-Amino-6-oxopimelate + NADPH + Ammonium in the cytosol. Meso-diaminopimelate D-dehydrogenase (EC 1.4.1.16), encoded by 1158475.3.2457.peg. MetaNetX MNXR93769.
- 7,8-dihydroneopterin 3-triphosphate(4-) + H2O -> Dihydroneopterin monophosphate + H+ + Diphosphate in the cytosol. Dihydroneopterin triphosphate pyrophosphatase (EC 3.6.1.-), no gene assigned. MetaNetX MNXR1717.
- Dihydroneopterin monophosphate + H2O -> Dihydroneopterin + phosphate in the cytosol. Dihydroneopterin monophosphate dephosphorylase (EC 3.6.1.-), no gene assigned. MetaNetX MNXR1716.
- 5-formyltetrahydrofolate(2-) + ATP -> ADP + 5,10-Methenyltetrahydrofolate + phosphate in the cytosol. 5-Formethyltetrahydrofolate Cyclo-Ligase (EC 6.3.3.2), encoded by U75_RS17275. Rhea 10491; KEGG R02301; MetaNetX MNXR99668.
- 5,10-Methylenetetrahydrofolate + NADP+ <-> 5,10-Methenyltetrahydrofolate + NADPH in the cytosol. Methylenetetrahydrofolate Dehydrogenase (NADP) (EC 1.5.1.5), encoded by U75_RS14770 and U75_RS14770. Rhea 22815; KEGG R01220; MetaNetX MNXR101749.
- 5-Methyltetrahydrofolate + NADP+ <-> 2 H+ + 5,10-Methylenetetrahydrofolate + NADPH in the cytosol. methylenetetrahydrofolate reductase NADPH2 (EC 1.5.1.20), encoded by U75_RS11400. MetaNetX MNXR3645.
- GTP + H2O -> Formamidopyrimidine nucleoside triphosphate in the cytosol. GTP 7, 8-8, 9-Dihydrolase (EC 3.5.4.16), encoded by U75_RS12400. MetaNetX MNXR2834.
- Formamidopyrimidine nucleoside triphosphate + H2O -> 2,5-Diaminopyrimidine nucleoside triphosphate + Formate + H+ in the cytosol. Formamidopyrimidine Nucleoside Triphosphate 7, 8-8, 9-Dihydrolase (EC 3.5.4.16), encoded by U75_RS12400. MetaNetX MNXR85297.
- 2,5-Diaminopyrimidine nucleoside triphosphate -> 2,5-Diamino-6-(5-triphosphoryl-3,4-trihydroxy-2-oxopentyl)- amino-4-oxopyrimidine in the cytosol. GTP 7, 8-8, 9-Dihydrolase (EC 3.5.4.16), encoded by U75_RS12400. MetaNetX MNXR74388.
- 7,8-dihydroneopterin 3-triphosphate(4-) + H2O -> 2,5-Diamino-6-(5-triphosphoryl-3,4-trihydroxy-2-oxopentyl)- amino-4-oxopyrimidine in the cytosol. 2-Amino-4-Hydroxy-6- (Erythro-1, 2, 3-Trihydroxypropyl) Dihydropteridine Triphosphate 7, 8-8, 9-Dihydrolase (EC 3.5.4.16), encoded by U75_RS12400. MetaNetX MNXR74304.

Genes: 1158475.3.1764_22.peg, 1158475.3.1765.peg, 1158475.3.1763_21.peg, U75_RS09310, 1158475.3.2457.peg, U75_RS16665, 1158475.3.2482_12.peg, 1158475.3.3_11_19.peg, 1158475.3.1567_7.peg, U75_RS12060, 1158475.3.1566.peg, U75_RS04145, U75_RS17275, U75_RS04480, 1158475.3.1568.peg, U75_RS11400, U75_RS14770, U75_RS12400

Subsystem: Folate metabolism